Sphingolipid metabolism in Lactobacillus crispatus
Subsystem of Lactobacillus crispatus strain VMC1 (Tjmoutinho/Lactobacillus), a genome-scale metabolic model of Lactobacillus crispatus. It holds 3 reactions and 2 genes.
The model file names no subsystems; reactions are grouped by the subsystem or pathway that their identifiers have in BiGG, VMH, KEGG or MetaCyc, so a group may be only a fragment of its pathway.

- H2O + LacCer ⇌ Galactose + Glucocerebroside in the cytosol. beta-D-Galactosyl-1,4-beta-D-glucosylceramide galactohydrolase (EC 3.2.1.23), encoded by 47770__SBML_DOTSBML_DOT__peg.1673.
- H2O + LacCer ⇌ beta D-Galactose + Glucocerebroside in the cytosol. beta-D-Galactosyl-1,4-beta-D-glucosylceramide galactohydrolase (EC 3.2.1.23), encoded by 47770__SBML_DOTSBML_DOT__peg.1673.
- H2O + Sphingomyelin ⇌ H+ + Ceramide + Phosphocholine in the cytosol. Sphingomyelin cholinephosphohydrolase (EC 3.1.4.12), encoded by 47770__SBML_DOTSBML_DOT__peg.584.